SRR9205939.asm1 (Gibbons-Lab/2021_microbiome_course_data): Nucleotide Metabolism
Organism: an organism or community that the file does not name
46 reactions and 17 genes.
The model file names no subsystems; reactions are grouped by the subsystem or pathway that their identifiers have in BiGG, VMH, KEGG or MetaCyc, so a group may be only a fragment of its pathway.

- AMP + Inorganic triphosphate ⇌ ADP + Diphosphate in the cytosol. Adenylate kinase (Inorganic triphosphate) (EC 2.7.4.3), encoded by k141_7_36. MetaNetX MNXR95451.
- AMP + Inorganic triphosphate ⇌ ADP + Diphosphate in the cytosol. Adenylate kinase (Inorganic triphosphate), encoded by k141_7_36.
- 5-amino-1-(5-phospho-D-ribosyl)imidazole + ATP + Bicarbonate → 5-amino-1-(5-phospho-D-ribosyl)imidazole-4-carboxylate + ADP + H+ + Phosphate in the cytosol. NCAIR synthetase and NCAIR mutase, encoded by k141_46_92.
- L-Aspartate + Carbamoyl phosphate → N-Carbamoyl-L-aspartate + H+ + Phosphate in the cytosol. Aspartate carbamoyltransferase, encoded by k141_12_3.
- ATP + Pyridoxamine → ADP + Pyridoxamine 5'-phosphate + H+ in the cytosol. ATP pyridoxal 5'-phosphotransferase, encoded by k141_63_47.
- Cytidine + DTTP ⇌ CMP + DTDP + H+ in the cytosol. DTTP cytidine 5'-phosphotransferase, encoded by k141_33_87.
- CMP + H2O + H+ → Ammonium + UMP in the cytosol. CMP deaminase (EC 3.5.4.12), encoded by k141_33_31 or k141_52_99. MetaNetX MNXR96803.
- ATP + Ammonium + UTP → ADP + CTP + 2 H+ + Phosphate in the cytosol. CTP synthase  NH3 (EC 6.3.4.2), encoded by k141_37_69. Rhea 16597, 16598; KEGG R00571; MetaNetX MNXR96944.
- ATP + Cytidine → ADP + CMP + H+ in the cytosol. Cytidine kinase (ATP), encoded by k141_33_87.
- Cytidine + GTP → CMP + GDP + H+ in the cytosol. Cytidine kinase (GTP), encoded by k141_33_87.
- Cytidine + DGTP ⇌ CMP + DGDP + H+ in the cytosol. Cytidylate kinase (dCMP,dGTP), encoded by k141_33_87.
- Cytidine + DATP → CMP + DADP + H+ in the cytosol. DATP cytidine 5'-phosphotransferase, encoded by k141_33_87.
- DATP + Uridine → DADP + UMP + H+ in the cytosol. DATP uridine 5'-phosphotransferase, encoded by k141_33_87.
- Cytidine + DCTP → CMP + DCDP + H+ in the cytosol. DCTP cytidine 5'-phosphotransferase, encoded by k141_33_87.
- DGTP + Uridine → DGDP + UMP + H+ in the cytosol. DGTP uridine 5'-phosphotransferase, encoded by k141_33_87.
- (S)-Dihydroorotate + Nicotinamide adenine dinucleotide → H+ + Nicotinamide adenine dinucleotide - reduced + Orotate in the cytosol. Dihydoorotic acid dehydrogenase NAD, encoded by k141_41_6 and k141_41_7.
- DTTP + Uridine → DTDP + UMP + H+ in the cytosol. DTTP uridine 5'-phosphotransferase, encoded by k141_33_87.
- Cytidine + DUTP → CMP + DUDP + H+ in the cytosol. DUTP cytidine 5'-phosphotransferase, encoded by k141_33_87.
- DUTP + Uridine → DUDP + UMP + H+ in the cytosol. DUTP uridine 5'-phosphotransferase, encoded by k141_33_87.
- ATP + L-Glutamate + TRNA (Glu) → AMP + L-Glutamyl-tRNA(Glu) + Diphosphate in the cytosol. Glutamyl-tRNA synthetase, encoded by k141_84_13.
- 5-Methylcytosine + H2O + H+ → Ammonium + Thymine in the cytosol. 5-Methylcytosine aminohydrolase (EC 3.5.4.1), encoded by k141_19_46. Rhea 30759, 30760; KEGG R01411; MetaNetX MNXR101425.
- DITP(4-) + H2O → DIMP C10H12N4O7P + Diphosphate + H+ in the cytosol. Nucleoside triphosphate pyrophosphorylase (ditp), encoded by k141_3_3.
- H2O + XTP → Diphosphate + Xanthosine 5'-phosphate + H+ in the cytosol. Nucleoside triphosphate pyrophosphorylase (xtp), encoded by k141_3_3.
- DGTP + H2O → DGMP + Diphosphate + H+ in the cytosol. Nucleoside triphosphate pyrophosphorylase (dgtp), encoded by k141_3_3.
- GTP + H2O → GMP + Diphosphate + H+ in the cytosol. Nucleoside triphosphate pyrophosphorylase (gtp), encoded by k141_3_3.
- H2O + UTP → Diphosphate + UMP + H+ in the cytosol. Nucleoside triphosphate pyrophosphorylase (utp), encoded by k141_3_3.
- H2O + ITP → IMP + Diphosphate + H+ in the cytosol. Nucleoside triphosphate pyrophosphorylase (itp), encoded by k141_3_3.
- Adenosine + Phosphate ⇌ Adenine + Alpha-D-Ribose 1-phosphate in the cytosol. Purine-nucleoside phosphorylase (Adenosine), encoded by k141_59_13.
- Deoxyadenosine + Phosphate ⇌ 2-Deoxy-D-ribose 1-phosphate + Adenine in the cytosol. Purine-nucleoside phosphorylase (Deoxyadenosine), encoded by k141_59_13.
- Deoxyuridine + Phosphate ⇌ 2-Deoxy-D-ribose 1-phosphate + Uracil in the cytosol. Deoxyuridine phosphorylase, encoded by k141_59_13.
- Deoxyguanosine + Phosphate ⇌ 2-Deoxy-D-ribose 1-phosphate + Guanine in the cytosol. Purine-nucleoside phosphorylase (Deoxyguanosine), encoded by k141_59_13.
- Deoxyinosine + Phosphate ⇌ 2-Deoxy-D-ribose 1-phosphate + Hypoxanthine in the cytosol. Purine-nucleoside phosphorylase (Deoxyinosine), encoded by k141_59_13.
- Inosine + Phosphate ⇌ Hypoxanthine + Alpha-D-Ribose 1-phosphate in the cytosol. Purine-nucleoside phosphorylase (Inosine), encoded by k141_59_13.
- Phosphate + Xanthosine ⇌ Alpha-D-Ribose 1-phosphate + Xanthine in the cytosol. Purine-nucleoside phosphorylase (Xanthosine), encoded by k141_59_13.
- Cytidine + Phosphate ⇌ Cytosine + Alpha-D-Ribose 1-phosphate in the cytosol. Pyrimidine-nucleoside phosphorylase (cytosine), no gene assigned.
- Guanosine + Phosphate → Guanine + Alpha-D-Ribose 1-phosphate in the cytosol. Purine-nucleoside phosphorylase (Guanosine), encoded by k141_59_13.
- ATP + Thymidine → ADP + DTMP + H+ in the cytosol. Thymidine kinase (ATP:thymidine), encoded by k141_28_56.
- Cytidine + UTP → CMP + UDP + H+ in the cytosol. UTP cytidine 5'-phosphotransferase, encoded by k141_33_87.
- DCTP + Uridine → DCDP + UMP + H+ in the cytosol. DCTP uridine 5'-phosphotransferase, encoded by k141_33_87.
- Uridine + UTP → UDP + UMP + H+ in the cytosol. UTP uridine 5'-phosphotransferase, encoded by k141_33_87.
- ATP + Uridine → ADP + UMP + H+ in the cytosol. Uridine kinase (ATP:Uridine), encoded by k141_33_87.
- GTP + Uridine → GDP + UMP + H+ in the cytosol. Uridine kinase (GTP:Uridine), encoded by k141_33_87.
- ITP + Uridine → IDP + UMP + H+ in the cytosol. Uridine kinase (ITP:Uridine), encoded by k141_33_87.
- Cytidine + ITP → CMP + IDP + H+ in the cytosol. ITP cytidine 5'-phosphotransferase, encoded by k141_89_71.
- ATP + Deoxyuridine → ADP + DUMP + H+ in the cytosol. Deoxyuridine kinase (ATP:Deoxyuridine), encoded by k141_28_56.
- DUMP + H2O → Deoxyuridine + Phosphate in the cytosol. 5'-nucleotidase (dUMP), encoded by k141_28_3 or k141_28_56.